Valine, leucine and isoleucine biosynthesis in Actinomyces gerencseriae DSM 6844
Subsystem of 1120943.3 (emmamglass/ProbioticsAndWomensHealth), a genome-scale metabolic model of Actinomyces gerencseriae DSM 6844. It holds 16 reactions and 9 genes.
The model file names no subsystems; reactions are grouped by the subsystem or pathway that their identifiers have in BiGG, VMH, KEGG or MetaCyc, so a group may be only a fragment of its pathway.
Gene identifiers with a prefix, such as acq:AM609_03340, appear to be sequence matches in KEGG and can belong to other species.

- 3-Isopropylmalate + NAD <=> 2-isopropyl-3-oxosuccinate + NADH + H+ in the cytosol. (2R,3S)-3-isopropylmalate:NAD+ oxidoreductase (EC 1.1.1.85), encoded by acq:AM609_03340.
- 3-Isopropylmalate <=> 2-Isopropylmaleate + H2O in the cytosol. Isopropylmalate Isomerase (EC 4.2.1.33), encoded by ard:AXF14_12545 or acq:AM609_04600.
- 2-Isopropylmalate <=> H2O + 2-Isopropylmaleate in the cytosol. Isopropylmalate Isomerase (EC 4.2.1.33), encoded by ard:AXF14_12545 or acq:AM609_04600.
- D-Citramalate <=> H2O + Citraconate in the cytosol. (R)-2-Methylmalate Hydro-Lyase (EC 4.2.1.35), encoded by ard:AXF14_12545 or acq:AM609_04600.
- Citraconate + H2O <=> D-erythro-3-Methylmalate in the cytosol. 2-methylmaleate hydratase, encoded by ard:AXF14_12545 or acq:AM609_04600.
- D-erythro-3-Methylmalate + NAD => 2-Oxobutyrate + NADH + CO2 in the cytosol. (2R,3S)-3-methylmalate:NAD+ oxidoreductase (EC 1.1.1.85), encoded by acq:AM609_03340.
- Pyruvate + H+ + 2-Oxobutyrate <=> CO2 + 2-Aceto-2-hydroxybutanoate in the cytosol. Acetolactate Synthase (EC 2.2.1.6), encoded by ard:AXF14_00360 or ahw:NCTC11636_02601.
- 2-Aceto-2-hydroxybutanoate <=> (R)-3-Hydroxy-3-methyl-2-oxopentanoate in the cytosol. (S)-2-Aceto-2-hydroxybutanoate:NADP+ oxidoreductase (isomerizing) (EC 1.1.1.86, 5.4.99.3), encoded by acto:C3V41_05070.
- 2,3-Dihydroxy-3-methylvalerate + NADP <=> NADPH + H+ + (R)-3-Hydroxy-3-methyl-2-oxopentanoate in the cytosol. (R)-2,3-Dihydroxy-3-methylpentanoate:NADP+ oxidoreductase (EC 1.1.1.86), encoded by acto:C3V41_05070.
- NADP + 2,3-Dihydroxy-isovalerate <=> NADPH + H+ + 2-Oxo-3-hydroxyisovalerate in the cytosol. (R)-2,3-Dihydroxy-3-methylbutanoate:NADP+ oxidoreductase (EC 1.1.1.86), encoded by acto:C3V41_05070.
- (2S)-2-hydroxy-2-methyl-3-oxobutanoate <=> 2-Oxo-3-hydroxyisovalerate in the cytosol. (S)-2-Acetolactate methylmutase (EC 1.1.1.86, 5.4.99.3), encoded by acto:C3V41_05070.
- 2 Pyruvate + H+ => CO2 + (2S)-2-hydroxy-2-methyl-3-oxobutanoate in the cytosol. (S)-2-acetolactate pyruvate-lyase (carboxylating) (EC 2.2.1.6, 4.1.3.18), encoded by ard:AXF14_00360 or ahw:NCTC11636_02601.
- (2S)-2-hydroxy-2-methyl-3-oxobutanoate + NADPH + H+ <=> (2R)-2,3-dihydroxy-3-methylbutanoate + NADP in the cytosol. (R)-2,3-Dihydroxy-3-methylbutanoate:NADP+ oxidoreductase (isomerizing) (EC 1.1.1.86), encoded by acto:C3V41_05070.
- (2R)-2,3-dihydroxy-3-methylbutanoate => H2O + 3-Methyl-2-oxobutanoate in the cytosol. (R)-2,3-Dihydroxy-3-methylbutanoate hydro-lyase (EC 4.2.1.9), encoded by acq:AM609_11135.
- Acetyl-CoA + H2O + 3-Methyl-2-oxobutanoate => 2-Isopropylmalate + CoA + H+ in the cytosol. 2-Isopropylmalate Synthase (EC 2.3.3.13, 4.1.3.12), encoded by ard:AXF14_11745 or bpb:bpr_I2255.
- 2,3-Dihydroxy-3-methylvalerate => H2O + 3MOP in the cytosol. Dihydroxy-Acid Dehydratase (EC 4.2.1.9), encoded by acq:AM609_11135.

Genes: acq:AM609_03340, ard:AXF14_11745, bpb:bpr_I2255, ard:AXF14_12545, acq:AM609_04600, acto:C3V41_05070, ard:AXF14_00360, ahw:NCTC11636_02601, acq:AM609_11135